fatty acid beta-oxidation II (peroxisome) in an organism or community that the file does not name
Subsystem of filtered-Reactions.tbl (DriesClose/Validation-PaRMMoSaHN), a genome-scale metabolic model of an organism or community that the file does not name. It holds 24 reactions and 2 genes.

1. Succinyl-CoA:acetyl-CoA C-acyltransferase, EC 2.3.1.9, 2.3.1.16
   CoA + 3-Oxoadipyl-CoA => Acetyl-CoA + Succinyl-CoA  (cytosol)
   Genes: OCPOBL_18985

2. acetyl-CoA:propanoyl-CoA 2-C-acetyltransferase, EC 2.3.1.9, 2.3.1.16
   Acetyl-CoA + Propionyl-CoA <=> CoA + 2-Methylacetoacetyl-CoA  (cytosol)
   Genes: OCPOBL_18985

3. butanoyl-CoA:acetyl-CoA C-butanoyltransferase, EC 2.3.1.9, 2.3.1.16
   Acetyl-CoA + Butyryl-CoA <=> CoA + 3-Oxohexanoyl-CoA  (cytosol)
   Genes: OCPOBL_18985

4. Octanoyl-CoA:acetyl-CoA C-acyltransferase, EC 2.3.1.9, 2.3.1.16
   Acetyl-CoA + Octanoyl-CoA <=> CoA + 3-Oxodecanoyl-CoA  (cytosol)
   Genes: OCPOBL_18985

5. myristoyl-CoA:acetylCoA C-myristoyltransferase, EC 2.3.1.9, 2.3.1.16
   Acetyl-CoA + Myristoyl-CoA <=> CoA + 3-Oxopalmitoyl-CoA  (cytosol)
   Genes: OCPOBL_18985

6. Decanoyl-CoA:acetyl-CoA C-acyltransferase, EC 2.3.1.9, 2.3.1.16
   Acetyl-CoA + Decanoyl-CoA <=> CoA + 3-Oxododecanoyl-CoA  (cytosol)
   Genes: OCPOBL_18985

7. Hexanoyl-CoA:acetyl-CoA C-acyltransferase, EC 2.3.1.9, 2.3.1.16
   Acetyl-CoA + Hexanoyl-CoA <=> CoA + 3-Oxooctanoyl-CoA  (cytosol)
   Genes: OCPOBL_18985

8. rxn03796, EC 2.3.1.9, 2.3.1.16
   CoA + Benzoyl acetyl-CoA <=> H+ + Acetyl-CoA + Benzoyl-CoA  (cytosol)
   Genes: OCPOBL_18985

9. Acyl-CoA:acetyl-CoA C-acyltransferase, EC 2.3.1.9, 2.3.1.16
   Acetyl-CoA + Acyl-CoA <=> CoA + 3-Oxoacyl-CoA  (cytosol)
   Genes: OCPOBL_18985

10. Lauroyl-CoA:acetyl-CoA C-acyltransferase, EC 2.3.1.9, 2.3.1.16
   Acetyl-CoA + Lauroyl-CoA <=> CoA + 3-Oxotetradecanoyl-CoA  (cytosol)
   Genes: OCPOBL_18985

11. rxn07681, EC 2.3.1.9, 2.3.1.16
   Acetyl-CoA + OPC6-CoA <=> CoA + 3-Oxo-OPC8-CoA  (cytosol)
   Genes: OCPOBL_18985

12. rxn07685, EC 2.3.1.9, 2.3.1.16
   Acetyl-CoA + OPC4-CoA <=> CoA + 3-Oxo-OPC6-CoA  (cytosol)
   Genes: OCPOBL_18985

13. rxn07689, EC 2.3.1.9, 2.3.1.16
   Acetyl-CoA + (+)-7-Isojasmonic acid CoA <=> CoA + 3-Oxo-OPC4-CoA  (cytosol)
   Genes: OCPOBL_18985

14. rxn07727, EC 2.3.1.9, 2.3.1.16
   Acetyl-CoA + (4Z,7Z,10Z,13Z,16Z,19Z)-Docosahexaenoyl-CoA <=> CoA + (6Z,9Z,12Z,15Z,18Z,21Z)-3-Oxotetracosahexa-6,9,12,15,18,21-enoyl-CoA  (cytosol)
   Genes: OCPOBL_18985

15. rxn07743, EC 2.3.1.9, 2.3.1.16
   Acetyl-CoA + (4Z,7Z,10Z,13Z,16Z)-Docosapentaenoyl-CoA <=> CoA + (6Z,9Z,12Z,15Z,18Z)-3-Oxotetracosapenta-6,9,12,15,18-enoyl-CoA  (cytosol)
   Genes: OCPOBL_18985

16. 7-methyl-3-oxo-6-octenoyl-CoA:acetyl-CoA C-acyltransferase, EC 2.3.1.9, 2.3.1.16
   CoA + 7-Methyl-3-oxo-6-octenoyl-CoA <=> Acetyl-CoA + 5-Methylhex-4-enoyl-CoA  (cytosol)
   Genes: OCPOBL_18985

17. 3-methylcrotonyl-CoA:acetyl-CoA C-acyltransferase, EC 2.3.1.9, 2.3.1.16
   CoA + 5-Methyl-3-oxo-4-hexenoyl-CoA <=> H+ + Acetyl-CoA + Dimethylacryloyl-CoA  (cytosol)
   Genes: OCPOBL_18985

18. acetyl-CoA C-acyltransferase, putative / 3-ketoacyl-CoA thiolase, putative, EC 2.3.1.9, 2.3.1.16
   CoA + 3alpha,7alpha-Dihydroxy-5beta-24-oxocholestanoyl-CoA => Propionyl-CoA + Chenodeoxyglycocholoyl-CoA  (cytosol)
   Genes: OCPOBL_18985

19. 3-ketoacyl-CoA thiolase, EC 2.3.1.9, 2.3.1.16
   CoA + 3-Oxostearoyl-CoA => H+ + Acetyl-CoA + Palmitoyl-CoA  (cytosol)
   Genes: OCPOBL_18985

20. acyl-CoA oxidase (hexadecanoyl-CoA), peroxisomal, EC 1.3.3.6
   O2 + Palmitoyl-CoA => H2O2 + (2E)-Hexadecenoyl-CoA  (cytosol)
   Genes: OCPOBL_03355

21. acyl-CoA oxidase (octadecanoyl-CoA), peroxisomal, EC 1.3.3.6
   H+ + O2 + strcoa => H2O2 + (2E)-Octadecenoyl-CoA  (cytosol)
   Genes: OCPOBL_03355

22. acyl-CoA oxidase, EC 1.3.3.6
   O2 + Myristoyl-CoA => H2O2 + (2E)-Tetradecenoyl-CoA  (cytosol)
   Genes: OCPOBL_03355

23. acyl-CoA oxidase (dodecanoyl-CoA), peroxisomal, EC 1.3.3.6
   O2 + Lauroyl-CoA => H2O2 + (2E)-Dodecenoyl-CoA  (cytosol)
   Genes: OCPOBL_03355

24. acyl-CoA oxidase (decanoyl-CoA), peroxisomal, EC 1.3.3.6
   O2 + Decanoyl-CoA => H2O2 + (2E)-Decenoyl-CoA  (cytosol)
   Genes: OCPOBL_03355

Genes: OCPOBL_18985, OCPOBL_03355